One subsystem of JX_bin_16_pep (JianfengLiu1/Biohydrogen_GEMs_iMeta), a genome-scale metabolic model of an organism or community that the file does not name: 8 reactions and 5 genes.
The model file names no subsystems; reactions are grouped by the subsystem or pathway that their identifiers have in BiGG, VMH, KEGG or MetaCyc, so a group may be only a fragment of its pathway.

1. Adenosylhomocysteinase, EC 3.3.1.1
   S-Adenosyl-L-homocysteine + H2O <-> Adenosine + L-Homocysteine  (cytosol)
   Genes: JX_bin_16_GM000537

2. Homocysteine S-methyltransferase, EC 2.1.1.10
   S-Adenosyl-L-methionine + L-Homocysteine -> S-Adenosyl-L-homocysteine + H+ + L-Methionine  (cytosol)
   Genes: JX_bin_16_GM001437

3. Methionine adenosyltransferase, EC 2.5.1.6
   ATP + H2O + L-Methionine -> S-Adenosyl-L-methionine + Phosphate + Diphosphate  (cytosol)
   Genes: JX_bin_16_GM001284

4. Methionine oxidation (spontaneous)
   Hydrogen peroxide + L-Methionine -> H2O + L-Methionine Sulfoxide  (cytosol)
   Genes: none (spontaneous)

5. L-methionine-S-oxide reductase, EC 1.8.4.13, 1.8.4.14
   L-Methionine Sulfoxide + Reduced thioredoxin -> H2O + L-Methionine + Oxidized thioredoxin  (cytosol)
   Genes: JX_bin_16_GM000135

6. Methionine oxidation 2 (spontaneous)
   Hydrogen peroxide + L-Methionine -> H2O + L-methionine-R-sulfoxide  (cytosol)
   Genes: none (spontaneous)

7. L-methionine-R-sulfoxide reductase, EC 1.8.4.14
   L-methionine-R-sulfoxide + Reduced thioredoxin -> H2O + L-Methionine + Oxidized thioredoxin  (cytosol)
   Genes: JX_bin_16_GM000135

8. Methionine synthase, EC 2.1.1.13
   5-Methyltetrahydrofolate + L-Homocysteine -> H+ + L-Methionine + 5,6,7,8-Tetrahydrofolate  (cytosol)
   Genes: JX_bin_16_GM000244

Subsystem: Methionine Metabolism